Pathway: O-Antigen nucleotide sugar biosynthesis - Helicobacter pylori oki422
KEGG pathway hpyf00541
Organism: Helicobacter pylori oki422 (Prokaryotes > Bacteria > Campylobacterota > Helicobacter)
Projected from a reference pathway through KEGG orthologs, so not all of it need apply to this organism.
Class: Metabolism > Glycan biosynthesis and metabolism

CMP-Pse5Ac7Ac biosynthesis, UDP-GlcNAc => CMP-Pse5Ac7Ac (module M01007, complete in this genome)
1) UDP-N-acetyl-alpha-D-glucosamine => UDP-2-acetamido-2,6-dideoxy-beta-L-arabino-hexos-4-ulose. UDP-N-acetyl-alpha-D-glucosamine <=> UDP-2-acetamido-2,6-dideoxy-beta-L-arabino-hexos-4-ulose + H2O (R09697, EC 4.2.1.115). Catalysed by UDP-N-acetylglucosamine 4,6-dehydratase: HPOKI422_02800.
2) UDP-2-acetamido-2,6-dideoxy-beta-L-arabino-hexos-4-ulose => UDP-4-amino-4,6-dideoxy-N-acetyl-beta-L-altrosamine. UDP-4-amino-4,6-dideoxy-N-acetyl-beta-L-altrosamine + 2-Oxoglutarate <=> UDP-2-acetamido-2,6-dideoxy-beta-L-arabino-hexos-4-ulose + L-Glutamate (R09825, EC 2.6.1.92). Catalysed by UDP-4-amino-4,6-dideoxy-L-N-acetyl-beta-L-altrosamine transaminase: HPOKI422_05730.
3) UDP-4-amino-4,6-dideoxy-N-acetyl-beta-L-altrosamine => UDP-2,4-bis(acetamido)-2,4,6-trideoxy-beta-L-altropyranose. UDP-4-amino-4,6-dideoxy-N-acetyl-beta-L-altrosamine + Acetyl-CoA <=> UDP-2,4-bis(acetamido)-2,4,6-trideoxy-beta-L-altropyranose + CoA (R09842, EC 2.3.1.202). Catalysed by UDP-4-amino-4,6-dideoxy-N-acetyl-beta-L-altrosamine N-acetyltransferase: HPOKI422_01940.
4) UDP-2,4-bis(acetamido)-2,4,6-trideoxy-beta-L-altropyranose => 2,4-Bis(acetamido)-2,4,6-trideoxy-beta-L-altropyranose. UDP-2,4-bis(acetamido)-2,4,6-trideoxy-beta-L-altropyranose + H2O <=> 2,4-Bis(acetamido)-2,4,6-trideoxy-beta-L-altropyranose + UDP (R09834, EC 3.6.1.57). Catalysed by UDP-2,4-diacetamido-2,4,6-trideoxy-beta-L-altropyranose hydrolase: HPOKI422_01935.
5) 2,4-Bis(acetamido)-2,4,6-trideoxy-beta-L-altropyranose => Pseudaminic acid. 2,4-Bis(acetamido)-2,4,6-trideoxy-beta-L-altropyranose + Phosphoenolpyruvate + H2O <=> Pseudaminic acid + Orthophosphate (R09841, EC 2.5.1.97). Catalysed by pseudaminic acid synthase: HPOKI422_01195.
6) Pseudaminic acid => CMP-pseudaminic acid. Pseudaminic acid + CTP <=> CMP-pseudaminic acid + Diphosphate (R09843, EC 2.7.7.81). Catalysed by pseudaminic acid cytidylyltransferase: HPOKI422_01930.

CMP-KDO biosynthesis, ribulose-5P => CMP-KDO (module M00063, complete in this genome)
1) D-Ribulose 5-phosphate <=> D-Arabinose 5-phosphate. D-Arabinose 5-phosphate <=> D-Ribulose 5-phosphate (R01530, EC 5.3.1.13). Catalysed by arabinose-5-phosphate isomerase: HPOKI422_07225.
2) D-Arabinose 5-phosphate => 3-Deoxy-D-manno-octulosonate 8-phosphate. 3-Deoxy-D-manno-octulosonate 8-phosphate + Orthophosphate <=> Phosphoenolpyruvate + D-Arabinose 5-phosphate + H2O (R03254, EC 2.5.1.55). Catalysed by 2-dehydro-3-deoxyphosphooctonate aldolase (KDO 8-P synthase): HPOKI422_00015.
3) 3-Deoxy-D-manno-octulosonate 8-phosphate => 3-Deoxy-D-manno-octulosonate. 3-Deoxy-D-manno-octulosonate 8-phosphate + H2O <=> 3-Deoxy-D-manno-octulosonate + Orthophosphate (R03350, EC 3.1.3.45). Catalysed by 3-deoxy-D-manno-octulosonate 8-phosphate phosphatase (KDO 8-P phosphatase): HPOKI422_08100.
4) 3-Deoxy-D-manno-octulosonate => CMP-3-deoxy-D-manno-octulosonate. CTP + 3-Deoxy-D-manno-octulosonate <=> Diphosphate + CMP-3-deoxy-D-manno-octulosonate (R03351, EC 2.7.7.38). Catalysed by 3-deoxy-manno-octulosonate cytidylyltransferase (CMP-KDO synthetase): HPOKI422_01455.

GDP-DDmanHep biosynthesis, sedoheptulose-7P => GDP-DDmanHep (module M01028, partly present)
1) Sedoheptulose 7-phosphate <=> D-glycero-alpha-D-manno-Heptose 7-phosphate (R09769, EC 5.3.1.28). Catalysed by D-sedoheptulose 7-phosphate isomerase: HPOKI422_02730.
2) D-glycero-alpha-D-manno-Heptose 7-phosphate => D-glycero-alpha-D-manno-Heptose 1,7-bisphosphate. Reaction R09770. No gene is listed for this step.
3) D-glycero-alpha-D-manno-Heptose 1,7-bisphosphate => D-glycero-alpha-D-manno-Heptose 1-phosphate. D-glycero-alpha-D-manno-Heptose 1,7-bisphosphate + H2O <=> D-glycero-alpha-D-manno-Heptose 1-phosphate + Orthophosphate (R09771, EC 3.1.3.83). Catalysed by D-glycero-D-manno-heptose 1,7-bisphosphate phosphatase: HPOKI422_02715.
4) D-glycero-alpha-D-manno-Heptose 1-phosphate => GDP-D-glycero-alpha-D-manno-heptose. Reaction R09772. No gene is listed for this step.

Further reactions
* Sedoheptulose 7-phosphate <=> D-glycero-beta-D-manno-Heptose 7-phosphate (R05645, EC 5.3.1.28). Catalysed by D-sedoheptulose 7-phosphate isomerase: HPOKI422_02730.
* D-glycero-beta-D-manno-Heptose 1,7-bisphosphate => D-glycero-beta-D-manno-Heptose 1-phosphate. D-glycero-beta-D-manno-Heptose 1,7-bisphosphate + H2O <=> D-glycero-beta-D-manno-Heptose 1-phosphate + Orthophosphate (R05647, EC 3.1.3.82). Catalysed by D-glycero-D-manno-heptose 1,7-bisphosphate phosphatase: HPOKI422_02715.
* UDP-N-acetyl-2-amino-2-deoxy-D-glucuronate => UDP-2-acetamido-2-deoxy-alpha-D-ribo-hex-3-uluronate. UDP-N-acetyl-2-amino-2-deoxy-D-glucuronate + NAD+ <=> UDP-2-acetamido-2-deoxy-alpha-D-ribo-hex-3-uluronate + NADH + H+ (R10140, EC 1.1.1.335). Catalysed by UDP-N-acetyl-2-amino-2-deoxyglucuronate dehydrogenase: HPOKI422_03630.
* N-Acetyl-alpha-D-glucosamine 1-phosphate => UDP-N-acetyl-alpha-D-glucosamine. UTP + N-Acetyl-alpha-D-glucosamine 1-phosphate <=> Diphosphate + UDP-N-acetyl-alpha-D-glucosamine (R00416, EC 2.7.7.23). Catalysed by bifunctional UDP-N-acetylglucosamine pyrophosphorylase / glucosamine-1-phosphate N-acetyltransferase: glmU (HPOKI422_03605).

Other genes on the map
* HPOKI422_02725: cytochrome

Modules complete in this genome
* CMP-KDO biosynthesis, ribulose-5P => CMP-KDO (M00063)
* ADP-LDmanHep biosynthesis, sedoheptulose-7P => ADP-LDmanHep (M00064)
* GDP-L-Fuc biosynthesis, GDP-Man => GDP-L-Fuc (M01016)
* CMP-Pse5Ac7Ac biosynthesis, UDP-GlcNAc => CMP-Pse5Ac7Ac (M01007)
